# Biosynthesis of cofactors - Streptomyces nigra (part 1 of 2)
KEGG pathway snz01240
Organism: Streptomyces nigra (Prokaryotes > Bacteria > Actinomycetota > Streptomyces)
Projected from a reference pathway through KEGG orthologs, so not all of it need apply to this organism.
Only part of this genome's gene assignments is listed here.
Class: Pathway map

[Heme biosynthesis, plants and bacteria, glutamate => heme (module M00121, complete in this genome)]
1. L-Glutamate => L-Glutamyl-tRNA(Glu). tRNA(Glu) + L-Glutamate + ATP <=> L-Glutamyl-tRNA(Glu) + Diphosphate + AMP (R05578, EC 6.1.1.17). Catalysed by glutamyl-tRNA synthetase: DC008_24900.
2. L-Glutamyl-tRNA(Glu) => (S)-4-Amino-5-oxopentanoate. L-Glutamyl-tRNA(Glu) + NADPH + H+ <=> (S)-4-Amino-5-oxopentanoate + tRNA(Glu) + NADP+ (R04109, EC 1.2.1.70). Catalysed by glutamyl-tRNA reductase: DC008_19760.
3. (S)-4-Amino-5-oxopentanoate => 5-Aminolevulinate. 5-Aminolevulinate <=> (S)-4-Amino-5-oxopentanoate (R02272, EC 5.4.3.8). Catalysed by glutamate-1-semialdehyde 2,1-aminomutase: hemL (DC008_19955).
4. 5-Aminolevulinate => Porphobilinogen. 2 5-Aminolevulinate <=> Porphobilinogen + 2 H2O (R00036, EC 4.2.1.24). Catalysed by porphobilinogen synthase: DC008_19795.
5. Porphobilinogen => Hydroxymethylbilane. 4 Porphobilinogen + H2O <=> Hydroxymethylbilane + 4 Ammonia (R00084, EC 2.5.1.61). Catalysed by hydroxymethylbilane synthase: DC008_19765, hemC (DC008_32050).
6. Hydroxymethylbilane => Uroporphyrinogen III. Hydroxymethylbilane <=> Uroporphyrinogen III + H2O (R03165, EC 4.2.1.75). Catalysed by uroporphyrinogen-III synthase: DC008_13070; uroporphyrinogen III methyltransferase / synthase: DC008_19770.
7. Uroporphyrinogen III => Coproporphyrinogen III. Uroporphyrinogen III <=> Coproporphyrinogen III + 4 CO2 (R03197, EC 4.1.1.37). Catalysed by uroporphyrinogen decarboxylase: DC008_27015.
8. Coproporphyrinogen III => Protoporphyrinogen IX. Coproporphyrinogen III + 2 S-Adenosyl-L-methionine <=> Protoporphyrinogen IX + 2 CO2 + 2 L-Methionine + 2 5'-Deoxyadenosine (R06895, EC 1.3.98.3). Catalysed by oxygen-independent coproporphyrinogen III oxidase: DC008_00160.
9. Protoporphyrinogen IX => Protoporphyrin. Protoporphyrinogen IX + 3 Oxygen <=> Protoporphyrin + 3 Hydrogen peroxide (R03222, EC 1.3.3.4). Catalysed by protoporphyrinogen/coproporphyrinogen III oxidase: hemG (DC008_27040). Alternatively: Protoporphyrinogen IX + 3 Quinone <=> Protoporphyrin + 3 Hydroquinone (R09489, EC 1.3.5.3). Catalysed by menaquinone-dependent protoporphyrinogen oxidase: DC008_33440.
10. Protoporphyrin => Heme. Protoporphyrin + Fe2+ <=> Heme + 2 H+ (R00310, EC 4.98.1.1). Catalysed by protoporphyrin/coproporphyrin ferrochelatase: DC008_26440.

[Cobalamin biosynthesis, cobyrinate a,c-diamide => cobalamin (module M00122, complete in this genome)]
1. Cob(II)yrinate a,c diamide => Adenosyl cobyrinate a,c diamide. 2 ATP + 2 Cob(II)yrinate a,c diamide + [Reduced NADPH---hemoprotein reductase] <=> 2 Triphosphate + 2 Adenosyl cobyrinate a,c diamide + [Oxidized NADPH---hemoprotein reductase] (R12184, EC 2.5.1.17). Catalysed by cob(I)alamin adenosyltransferase: DC008_24045; cob(I)alamin adenosyltransferase: cobO (DC008_07475).
2. Adenosyl cobyrinate a,c diamide => Adenosyl cobyrinate hexaamide. Adenosyl cobyrinate a,c diamide + 4 L-Glutamine + 4 ATP + 4 H2O <=> Adenosyl cobyrinate hexaamide + 4 L-Glutamate + 4 Orthophosphate + 4 ADP (R05225, EC 6.3.5.10). Catalysed by adenosylcobyric acid synthase: DC008_07460.
3. Adenosyl cobyrinate hexaamide => Adenosyl cobinamide. ATP + Adenosyl cobyrinate hexaamide + (R)-1-Aminopropan-2-ol <=> ADP + Orthophosphate + Adenosyl cobinamide (R07302, EC 6.3.1.10). Catalysed by adenosylcobinamide-phosphate synthase: DC008_07455.
4. Adenosyl cobinamide => Adenosyl cobinamide phosphate. Adenosyl cobinamide + ATP <=> Adenosyl cobinamide phosphate + ADP (R05221, EC 2.7.1.156). Catalysed by adenosylcobinamide kinase / adenosylcobinamide-phosphate guanylyltransferase: DC008_09250. Alternatively: Adenosyl cobinamide + GTP <=> Adenosyl cobinamide phosphate + GDP (R06558, EC 2.7.1.156). Catalysed by adenosylcobinamide kinase / adenosylcobinamide-phosphate guanylyltransferase: DC008_09250.
  Alternative to steps 3-4: Adenosyl cobyrinate hexaamide => Adenosyl cobinamide phosphate. Adenosyl cobyrinate hexaamide + D-1-Aminopropan-2-ol O-phosphate + ATP <=> Adenosyl cobinamide phosphate + ADP + Orthophosphate (R06529, EC 6.3.1.10). Catalysed by adenosylcobinamide-phosphate synthase: DC008_07455.
5. Adenosyl cobinamide phosphate => Adenosine-GDP-cobinamide. Adenosyl cobinamide phosphate + GTP <=> Adenosine-GDP-cobinamide + Diphosphate (R05222, EC 2.7.7.62). Catalysed by adenosylcobinamide kinase / adenosylcobinamide-phosphate guanylyltransferase: DC008_09250.
6. New starting compound: Dimethylbenzimidazole => N1-(5-Phospho-alpha-D-ribosyl)-5,6-dimethylbenzimidazole. Nicotinate D-ribonucleotide + Dimethylbenzimidazole <=> Nicotinate + N1-(5-Phospho-alpha-D-ribosyl)-5,6-dimethylbenzimidazole + H+ (R04148, EC 2.4.2.21). Catalysed by nicotinate-nucleotide--dimethylbenzimidazole phosphoribosyltransferase: DC008_05795, cobT (DC008_09260).
7. N1-(5-Phospho-alpha-D-ribosyl)-5,6-dimethylbenzimidazole => alpha-Ribazole. N1-(5-Phospho-alpha-D-ribosyl)-5,6-dimethylbenzimidazole + H2O <=> alpha-Ribazole + Orthophosphate (R04594, EC 3.1.3.73). Catalysed by ribonuclease H / adenosylcobalamin/alpha-ribazole phosphatase: DC008_09800.
8. Adenosine-GDP-cobinamide + alpha-Ribazole => Cobamide coenzyme. Cobamide coenzyme + GMP <=> Adenosine-GDP-cobinamide + alpha-Ribazole (R05223, EC 2.7.8.26). Catalysed by adenosylcobinamide-GDP ribazoletransferase: DC008_09275.

[Heme biosynthesis, bacteria, glutamyl-tRNA => coproporphyrin III => heme (module M00926, complete in this genome)]
1. L-Glutamyl-tRNA(Glu) => (S)-4-Amino-5-oxopentanoate. Reaction R04109 (DC008_19760), as in step 2 of module M00121.
2. (S)-4-Amino-5-oxopentanoate => 5-Aminolevulinate. Reaction R02272 (hemL), as in step 3 of module M00121.
3. 5-Aminolevulinate => Porphobilinogen. Reaction R00036 (DC008_19795), as in step 4 of module M00121.
4. Porphobilinogen => Hydroxymethylbilane. Reaction R00084 (DC008_19765, hemC), as in step 5 of module M00121.
5. Hydroxymethylbilane => Uroporphyrinogen III. Reaction R03165 (DC008_13070, DC008_19770), as in step 6 of module M00121.
6. Uroporphyrinogen III => Coproporphyrinogen III. Reaction R03197 (DC008_27015), as in step 7 of module M00121.
7. Coproporphyrinogen III => Coproporphyrin III. Coproporphyrinogen III + 3 Oxygen <=> Coproporphyrin III + 3 Hydrogen peroxide (R04178, EC 1.3.3.15). Catalysed by protoporphyrinogen/coproporphyrinogen III oxidase: hemG.
8. Coproporphyrin III => Fe-coproporphyrin III. Fe-coproporphyrin III + 2 H+ <=> Coproporphyrin III + Fe2+ (R11329, EC 4.99.1.9). Catalysed by protoporphyrin/coproporphyrin ferrochelatase: DC008_26440.
9. Fe-coproporphyrin III => Heme. Fe-coproporphyrin III + 2 Hydrogen peroxide <=> Heme + 2 CO2 + 4 H2O (R11522, EC 1.3.98.5). Catalysed by hydrogen peroxide-dependent heme synthase: DC008_27045.

[Siroheme biosynthesis, glutamyl-tRNA => siroheme (module M00846, complete in this genome)]
1. L-Glutamyl-tRNA(Glu) => (S)-4-Amino-5-oxopentanoate. Reaction R04109 (DC008_19760), as in step 2 of module M00121.
2. (S)-4-Amino-5-oxopentanoate => 5-Aminolevulinate. Reaction R02272 (hemL), as in step 3 of module M00121.
3. 5-Aminolevulinate => Porphobilinogen. Reaction R00036 (DC008_19795), as in step 4 of module M00121.
4. Porphobilinogen => Hydroxymethylbilane. Reaction R00084 (DC008_19765, hemC), as in step 5 of module M00121.
5. Hydroxymethylbilane => Uroporphyrinogen III. Reaction R03165 (DC008_13070, DC008_19770), as in step 6 of module M00121.
6. Uroporphyrinogen III => Precorrin 2. 2 S-Adenosyl-L-methionine + Uroporphyrinogen III <=> 2 S-Adenosyl-L-homocysteine + Precorrin 2 (R03194, EC 2.1.1.107). Catalysed by uroporphyrin-III C-methyltransferase / precorrin-2 dehydrogenase / sirohydrochlorin ferrochelatase: cobA (DC008_05790); uroporphyrinogen III methyltransferase / synthase: DC008_19770.
7. Precorrin 2 => Sirohydrochlorin. Precorrin 2 + NAD+ <=> Sirohydrochlorin + NADH + H+ (R03947, EC 1.3.1.76). Catalysed by uroporphyrin-III C-methyltransferase / precorrin-2 dehydrogenase / sirohydrochlorin ferrochelatase: cobA.
8. Sirohydrochlorin => Siroheme. Siroheme + 2 H+ <=> Fe2+ + Sirohydrochlorin (R02864, EC 4.99.1.4). Catalysed by uroporphyrin-III C-methyltransferase / precorrin-2 dehydrogenase / sirohydrochlorin ferrochelatase: cobA.

[Menaquinone biosynthesis, futalosine pathway (module M00930, complete in this genome)]
1. Chorismate => 3-[(1-Carboxyvinyl)oxy]benzoate. Chorismate <=> 3-[(1-Carboxyvinyl)oxy]benzoate + H2O (R10666, EC 4.2.1.151). Catalysed by chorismate dehydratase: DC008_20150.
2. 3-[(1-Carboxyvinyl)oxy]benzoate => 6-Amino-6-deoxyfutalosine. S-Adenosyl-L-methionine + 3-[(1-Carboxyvinyl)oxy]benzoate + H2O <=> 6-Amino-6-deoxyfutalosine + L-Methionine + HCO3- (R10667, EC 2.5.1.120). Catalysed by aminodeoxyfutalosine synthase: DC008_20040.
3. 6-Amino-6-deoxyfutalosine => Futalosine. 6-Amino-6-deoxyfutalosine + H2O <=> Futalosine + Ammonia (R10695, EC 3.5.4.40). Catalysed by aminodeoxyfutalosine deaminase: DC008_25425.
4. Futalosine => Dehypoxanthine futalosine. Futalosine + H2O <=> Dehypoxanthine futalosine + Hypoxanthine (R08587, EC 3.2.2.26). Catalysed by futalosine hydrolase: DC008_15315.
5. Dehypoxanthine futalosine => Cyclic dehypoxanthine futalosine. Dehypoxanthine futalosine + S-Adenosyl-L-methionine <=> Cyclic dehypoxanthine futalosine + 5'-Deoxyadenosine + L-Methionine (R08588, EC 1.21.98.1). Catalysed by cyclic dehypoxanthinyl futalosine synthase: mqnC (DC008_20165).
6. Cyclic dehypoxanthine futalosine => 1,4-Dihydroxy-6-naphthoate. Cyclic dehypoxanthine futalosine <=> 1,4-Dihydroxy-6-naphthoate + Glycerone (R08589, EC 4.1.99.29). Catalysed by 5,8-dihydroxy-2-naphthoate synthase: DC008_15320.

[Pyrimidine ribonucleotide biosynthesis, UMP => UDP/UTP,CDP/CTP (module M00052, complete in this genome)]
1. UMP <=> UDP. ATP + UMP <=> ADP + UDP (R00158, EC 2.7.4.22). Catalysed by uridylate kinase: DC008_25290.
2. UDP <=> UTP. ATP + UDP <=> ADP + UTP (R00156, EC 2.7.4.6). Catalysed by nucleoside-diphosphate kinase: DC008_11280.
3. UTP => CTP. ATP + UTP + Ammonia <=> ADP + Orthophosphate + CTP (R00571, EC 6.3.4.2). Catalysed by CTP synthase: DC008_07045. Alternatively: ATP + UTP + L-Glutamine + H2O <=> ADP + Orthophosphate + CTP + L-Glutamate (R00573, EC 6.3.4.2). Catalysed by CTP synthase: DC008_07045.
4. CTP <=> CDP. ATP + CDP <=> ADP + CTP (R00570, EC 2.7.4.6). Catalysed by nucleoside-diphosphate kinase: DC008_11280.

[NAD biosynthesis, aspartate => quinolinate => NAD (module M00115, complete in this genome)]
1. L-Aspartate => Iminoaspartate. L-Aspartate + Oxygen <=> Iminoaspartate + Hydrogen peroxide (R00481, EC 1.4.3.16). Catalysed by L-aspartate oxidase: DC008_19485.
2. Iminoaspartate => Quinolinate. Quinolinate + 2 H2O + Orthophosphate <=> Iminoaspartate + Glycerone phosphate (R04292, EC 2.5.1.72). Catalysed by quinolinate synthase: DC008_09190.
3. Quinolinate => Nicotinate D-ribonucleotide. Nicotinate D-ribonucleotide + Diphosphate + CO2 <=> Quinolinate + 5-Phospho-alpha-D-ribose 1-diphosphate (R03348, EC 2.4.2.19). Catalysed by nicotinate-nucleotide pyrophosphorylase (carboxylating): DC008_19490.
4. Nicotinate D-ribonucleotide => Deamino-NAD+. ATP + Nicotinate D-ribonucleotide <=> Diphosphate + Deamino-NAD+ (R03005, EC 2.7.7.18). Catalysed by nicotinate-nucleotide adenylyltransferase: DC008_11115.
5. Deamino-NAD+ => NAD+. ATP + Deamino-NAD+ + L-Glutamine + H2O <=> AMP + Diphosphate + NAD+ + L-Glutamate (R00257, EC 6.3.5.1). Catalysed by NAD+ synthase (glutamine-hydrolysing): DC008_24425.

[Pantothenate biosynthesis, valine/L-aspartate => pantothenate (module M00119, complete in this genome)]
1. L-Valine <=> 3-Methyl-2-oxobutanoic acid. L-Valine + 2-Oxoglutarate <=> 3-Methyl-2-oxobutanoic acid + L-Glutamate (R01214, EC 2.6.1.42). Catalysed by branched-chain amino acid aminotransferase: DC008_05730, DC008_24780.
2. 3-Methyl-2-oxobutanoic acid => 2-Dehydropantoate. 5,10-Methylenetetrahydrofolate + 3-Methyl-2-oxobutanoic acid + H2O <=> Tetrahydrofolate + 2-Dehydropantoate (R01226, EC 2.1.2.11). Catalysed by 3-methyl-2-oxobutanoate hydroxymethyltransferase: panB (DC008_09580).
3. 2-Dehydropantoate => (R)-Pantoate. (R)-Pantoate + NADP+ <=> 2-Dehydropantoate + NADPH + H+ (R02472, EC 1.1.1.169). Catalysed by 2-dehydropantoate 2-reductase: DC008_27445, DC008_28770.
4. New starting compound: L-Aspartate => beta-Alanine. L-Aspartate <=> beta-Alanine + CO2 (R00489, EC 4.1.1.11). Catalysed by aspartate 1-decarboxylase: DC008_30425.
5. (R)-Pantoate + beta-Alanine => Pantothenate. ATP + (R)-Pantoate + beta-Alanine <=> AMP + Diphosphate + Pantothenate (R02473, EC 6.3.2.1). Catalysed by pantoate--beta-alanine ligase: DC008_19480.

[Coenzyme A biosynthesis, pantothenate => CoA (module M00120, complete in this genome)]
1. Pantothenate => D-4'-Phosphopantothenate. ATP + Pantothenate <=> ADP + D-4'-Phosphopantothenate (R03018, EC 2.7.1.33). Catalysed by type I pantothenate kinase: DC008_21020; type III pantothenate kinase: DC008_19495.
2. D-4'-Phosphopantothenate => (R)-4'-Phosphopantothenoyl-L-cysteine. CTP + D-4'-Phosphopantothenate + L-Cysteine <=> CMP + Diphosphate + (R)-4'-Phosphopantothenoyl-L-cysteine (R04231, EC 6.3.2.5). Catalysed by phosphopantothenoylcysteine decarboxylase / phosphopantothenate---cysteine ligase: coaBC (DC008_05395).
3. (R)-4'-Phosphopantothenoyl-L-cysteine => Pantetheine 4'-phosphate. (R)-4'-Phosphopantothenoyl-L-cysteine <=> Pantetheine 4'-phosphate + CO2 (R03269, EC 4.1.1.36). Catalysed by phosphopantothenoylcysteine decarboxylase / phosphopantothenate---cysteine ligase: coaBC.
4. Pantetheine 4'-phosphate => Dephospho-CoA. ATP + Pantetheine 4'-phosphate <=> Diphosphate + Dephospho-CoA (R03035, EC 2.7.7.3). Catalysed by pantetheine-phosphate adenylyltransferase: DC008_25050.
5. Dephospho-CoA => CoA. ATP + Dephospho-CoA <=> ADP + CoA (R00130, EC 2.7.1.24). Catalysed by dephospho-CoA kinase: DC008_08275.

[Biotin biosynthesis, pimeloyl-ACP/CoA => biotin (module M00123, complete in this genome)]
1. Pimeloyl-[acyl-carrier protein] => 8-Amino-7-oxononanoate. Pimeloyl-[acyl-carrier protein] + L-Alanine <=> 8-Amino-7-oxononanoate + Acyl-carrier protein + CO2 (R10124, EC 2.3.1.47). Catalysed by 8-amino-7-oxononanoate synthase: DC008_04400.
2. New starting compound: Pimeloyl-CoA => 8-Amino-7-oxononanoate. Pimeloyl-CoA + L-Alanine <=> 8-Amino-7-oxononanoate + CoA + CO2 (R03210, EC 2.3.1.47). Catalysed by 8-amino-7-oxononanoate synthase: DC008_04400.
3. 8-Amino-7-oxononanoate => 7,8-Diaminononanoate. S-Adenosyl-L-methionine + 8-Amino-7-oxononanoate <=> S-Adenosyl-4-methylthio-2-oxobutanoate + 7,8-Diaminononanoate (R03231, EC 2.6.1.62). Catalysed by adenosylmethionine---8-amino-7-oxononanoate aminotransferase: DC008_04410.
4. 7,8-Diaminononanoate => Dethiobiotin. ATP + 7,8-Diaminononanoate + CO2 <=> ADP + Orthophosphate + Dethiobiotin (R03182, EC 6.3.3.3). Catalysed by dethiobiotin synthetase: DC008_04415.
5. Dethiobiotin => Biotin. Dethiobiotin + Sulfur donor + 2 S-Adenosyl-L-methionine + 2 e- + 2 H+ <=> Biotin + 2 L-Methionine + 2 5'-Deoxyadenosine (R01078, EC 2.8.1.6). Catalysed by biotin synthase: DC008_04405.

[Adenine ribonucleotide biosynthesis, IMP => ADP,ATP (module M00049, complete in this genome)]
1. IMP => N6-(1,2-Dicarboxyethyl)-AMP. GTP + IMP + L-Aspartate <=> GDP + Orthophosphate + N6-(1,2-Dicarboxyethyl)-AMP (R01135, EC 6.3.4.4). Catalysed by adenylosuccinate synthase: DC008_18645.
2. N6-(1,2-Dicarboxyethyl)-AMP => AMP. N6-(1,2-Dicarboxyethyl)-AMP <=> Fumarate + AMP (R01083, EC 4.3.2.2). Catalysed by adenylosuccinate lyase: DC008_04470.
3. AMP => ADP. ATP + AMP <=> 2 ADP (R00127, EC 2.7.4.3). Catalysed by adenylate kinase: DC008_20910.
4. ADP => ATP. ATP + NDP <=> ADP + Nucleoside triphosphate (R00331, EC 2.7.4.6). Catalysed by nucleoside-diphosphate kinase: DC008_11280.

[Lipoic acid biosynthesis, plants and bacteria, octanoyl-ACP => dihydrolipoyl-E2/H (module M00881, complete in this genome)]
1. Octanoyl-[acp] => [Lipoyl-carrier protein E2]-N6-octanoyl-L-lysine. Octanoyl-[acp] + Lipoyl-carrier protein E2 <=> [Lipoyl-carrier protein E2]-N6-octanoyl-L-lysine + Acyl-carrier protein (R12427, EC 2.3.1.181). Catalysed by lipoyl(octanoyl) transferase: DC008_09350.
2. [Lipoyl-carrier protein E2]-N6-octanoyl-L-lysine => Enzyme N6-(dihydrolipoyl)lysine. [Lipoyl-carrier protein E2]-N6-octanoyl-L-lysine + [Fe-S] cluster scaffold protein carrying a [4Fe-4S]2+ cluster + 2 S-Adenosyl-L-methionine + 2 Reduced [2Fe-2S] ferredoxin + 8 H+ <=> Enzyme N6-(dihydrolipoyl)lysine + [Fe-S] cluster scaffold protein + 2 Hydrogen sulfide + 4 Fe2+ + 2 L-Methionine + 2 5'-Deoxyadenosine + 2 Oxidized [2Fe-2S] ferredoxin (R12423, EC 2.8.1.8). Catalysed by lipoyl synthase: lipA (DC008_09355).
3. From the substrate of step 1: Octanoyl-[acp] => [Glycine cleavage system H]-N6-octanoyl-L-lysine. Octanoyl-[acp] + Glycine cleavage system H <=> [Glycine cleavage system H]-N6-octanoyl-L-lysine + Acyl-carrier protein (R12428, EC 2.3.1.181). Catalysed by lipoyl(octanoyl) transferase: DC008_09350.
4. [Glycine cleavage system H]-N6-octanoyl-L-lysine => Dihydrolipoylprotein. [Glycine cleavage system H]-N6-octanoyl-L-lysine + [Fe-S] cluster scaffold protein carrying a [4Fe-4S]2+ cluster + 2 S-Adenosyl-L-methionine + 2 Reduced [2Fe-2S] ferredoxin + 8 H+ <=> Dihydrolipoylprotein + [Fe-S] cluster scaffold protein + 2 Hydrogen sulfide + 4 Fe2+ + 2 L-Methionine + 2 5'-Deoxyadenosine + 2 Oxidized [2Fe-2S] ferredoxin (R12424, EC 2.8.1.8). Catalysed by lipoyl synthase: lipA.

[Cobalamin biosynthesis, anaerobic, uroporphyrinogen III => sirohydrochlorin => cobyrinate a,c-diamide (module M00924, partly present)]
1. Uroporphyrinogen III => Precorrin 2. Reaction R03194 (cobA, DC008_19770), as in step 6 of module M00846.
2. Precorrin 2 => Sirohydrochlorin. Reaction R03947 (cobA), as in step 7 of module M00846.
3. Sirohydrochlorin => Cobalt-sirohydrochlorin. Sirohydrochlorin + Cobalt ion <=> Cobalt-sirohydrochlorin + 2 H+ (R05807, EC 4.99.1.3). Catalysed by sirohydrochlorin cobaltochelatase: DC008_07510.
4. Cobalt-sirohydrochlorin => Cobalt-factor III. Cobalt-sirohydrochlorin + S-Adenosyl-L-methionine <=> Cobalt-factor III + S-Adenosyl-L-homocysteine (R05808, EC 2.1.1.151). Catalysed by precorrin-2/cobalt-factor-2 C20-methyltransferase: cobI (DC008_07485).
5. Cobalt-factor III => Cobalt-precorrin 4. S-Adenosyl-L-methionine + Cobalt-factor III + Reduced acceptor <=> S-Adenosyl-L-homocysteine + Cobalt-precorrin 4 + Acceptor (R11580, EC 2.1.1.272). Catalysed by cobalt-precorrin 5A hydrolase / cobalt-factor III methyltransferase / precorrin-3B C17-methyltransferase: cobJ (DC008_07500).
6. Cobalt-precorrin 4 => Cobalt-precorrin 5A. Cobalt-precorrin 4 + S-Adenosyl-L-methionine <=> Cobalt-precorrin 5A + S-Adenosyl-L-homocysteine (R05810, EC 2.1.1.271). Catalysed by precorrin-4/cobalt-precorrin-4 C11-methyltransferase: cobM (DC008_07490).
7. Cobalt-precorrin 5A => Cobalt-precorrin 5B. Cobalt-precorrin 5A + H2O <=> Cobalt-precorrin 5B + Acetaldehyde (R07772, EC 3.7.1.12). Catalysed by cobalt-precorrin 5A hydrolase / cobalt-factor III methyltransferase / precorrin-3B C17-methyltransferase: cobJ.
8. Cobalt-precorrin 5B => Cobalt-precorrin 6. Reaction R07773.
9. Cobalt-precorrin 6 => Cobalt-dihydro-precorrin 6. Cobalt-precorrin 6 + NADH + H+ <=> Cobalt-dihydro-precorrin 6 + NAD+ (R05812, EC 1.3.1.106). Catalysed by precorrin-6A/cobalt-precorrin-6A reductase: DC008_29910.
10. Cobalt-dihydro-precorrin 6 => Cobalt-precorrin 7. Cobalt-dihydro-precorrin 6 + S-Adenosyl-L-methionine <=> Cobalt-precorrin 7 + S-Adenosyl-L-homocysteine + CO2 (R07774, EC 2.1.1.196). Catalysed by precorrin-6B C5,15-methyltransferase / cobalt-precorrin-6B C5,C15-methyltransferase: cbiE (DC008_05800), DC008_07495.
11. Cobalt-precorrin 7 => Cobalt-precorrin 8. Cobalt-precorrin 7 + S-Adenosyl-L-methionine <=> Cobalt-precorrin 8 + S-Adenosyl-L-homocysteine (R07775, EC 2.1.1.289). Catalysed by precorrin-6B C5,15-methyltransferase / cobalt-precorrin-6B C5,C15-methyltransferase: cbiE, DC008_07495.
12. Cobalt-precorrin 8 <=> Cobyrinate (R05814, EC 5.4.99.60). Catalysed by precorrin-8X/cobalt-precorrin-8 methylmutase: DC008_07505.
13. Cobyrinate => Cob(II)yrinate a,c diamide. Cobyrinate + 2 L-Glutamine + 2 ATP + 2 H2O <=> Cob(II)yrinate a,c diamide + 2 L-Glutamate + 2 ADP + 2 Orthophosphate (R05815, EC 6.3.5.11). Catalysed by cobyrinic acid a,c-diamide synthase: DC008_07480.

[Cobalamin biosynthesis, aerobic, uroporphyrinogen III => precorrin 2 => cobyrinate a,c-diamide (module M00925, partly present)]
1. Uroporphyrinogen III => Precorrin 2. Reaction R03194 (cobA, DC008_19770), as in step 6 of module M00846.
2. Precorrin 2 => Precorrin 3A. S-Adenosyl-L-methionine + Precorrin 2 <=> S-Adenosyl-L-homocysteine + Precorrin 3A + H+ (R03948, EC 2.1.1.130). Catalysed by precorrin-2/cobalt-factor-2 C20-methyltransferase: cobI.
3. Precorrin 3A => Precorrin 3B. Reaction R05217.
4. Precorrin 3B => Precorrin 4. S-Adenosyl-L-methionine + Precorrin 3B <=> S-Adenosyl-L-homocysteine + Precorrin 4 (R05180, EC 2.1.1.131). Catalysed by cobalt-precorrin 5A hydrolase / cobalt-factor III methyltransferase / precorrin-3B C17-methyltransferase: cobJ.
5. Precorrin 4 => Precorrin 5. S-Adenosyl-L-methionine + Precorrin 4 <=> S-Adenosyl-L-homocysteine + Precorrin 5 (R05181, EC 2.1.1.133). Catalysed by precorrin-4/cobalt-precorrin-4 C11-methyltransferase: cobM.
6. Precorrin 5 => Precorrin 6X. Precorrin 6X + Acetate + S-Adenosyl-L-homocysteine <=> Precorrin 5 + S-Adenosyl-L-methionine + H2O (R05219, EC 2.1.1.152). Catalysed by precorrin-6A synthase: cobF (DC008_29920).
7. Precorrin 6X => Precorrin 6Y. Precorrin 6Y + NADP+ <=> Precorrin 6X + NADPH + H+ (R05150, EC 1.3.1.54). Catalysed by precorrin-6A/cobalt-precorrin-6A reductase: DC008_29910.
8. Precorrin 6Y => Precorrin 8X. 2 S-Adenosyl-L-methionine + Precorrin 6Y <=> 2 S-Adenosyl-L-homocysteine + Precorrin 8X + CO2 (R05149, EC 2.1.1.132). Catalysed by precorrin-6B C5,15-methyltransferase / cobalt-precorrin-6B C5,C15-methyltransferase: cbiE, DC008_07495.
9. Precorrin 8X <=> Hydrogenobyrinate (R05177, EC 5.4.99.61). Catalysed by precorrin-8X/cobalt-precorrin-8 methylmutase: DC008_07505.
10. Hydrogenobyrinate => Hydrogenobyrinate a,c diamide. Hydrogenobyrinate + 2 L-Glutamine + 2 ATP + 2 H2O <=> Hydrogenobyrinate a,c diamide + 2 Orthophosphate + 2 L-Glutamate + 2 ADP (R05224, EC 6.3.5.9). Catalysed by cobyrinic acid a,c-diamide synthase: DC008_07480.
